2-methylpropene degradation in an organism or community that the file does not name
Subsystem of ecoli_k12-draft (kshitijtandon/fisabio-gapseq-workshop), a genome-scale metabolic model of an organism or community that the file does not name. It holds 21 reactions and 8 genes.

- 2 Acetyl-CoA <=> CoA + Acetoacetyl-CoA in the cytosol. Acetyl-CoA:acetyl-CoA C-acetyltransferase (EC 2.3.1.16, 2.3.1.9), encoded by NP_415915.1 or NP_416728.1 or NP_416844.1 or NP_417321.2 or YP_026272.1. KEGG R00238; MetaNetX MNXR95194.
- NAD + (S)-3-Hydroxybutyryl-CoA <=> H+ + NADH + Acetoacetyl-CoA in the cytosol. (S)-3-Hydroxybutanoyl-CoA:NAD+ oxidoreductase (EC 1.1.1.35), encoded by NP_415913.1 and (NP_416843.1 or NP_418288.1). KEGG R01975; MetaNetX MNXR100541.
- Acetyl-CoA + Butyryl-CoA <=> CoA + 3-Oxohexanoyl-CoA in the cytosol. butanoyl-CoA:acetyl-CoA C-butanoyltransferase (EC 2.3.1.16, 2.3.1.9), encoded by NP_415915.1 or NP_416728.1 or NP_416844.1 or NP_417321.2 or YP_026272.1. KEGG R01177; MetaNetX MNXR95196.
- NAD + (S)-Hydroxyhexanoyl-CoA <=> H+ + NADH + 3-Oxohexanoyl-CoA in the cytosol. (S)-Hydroxyhexanoyl-CoA:NAD+ oxidoreductase (EC 1.1.1.35), encoded by NP_415913.1 and (NP_416843.1 or NP_418288.1). KEGG R04748; MetaNetX MNXR100543.
- NAD + (S)-3-Hydroxyhexadecanoyl-CoA <=> H+ + NADH + 3-Oxopalmitoyl-CoA in the cytosol. (S)-3-Hydroxyhexadecanoyl-CoA:NAD+ oxidoreductase (EC 1.1.1.35), encoded by NP_415913.1 and (NP_416843.1 or NP_418288.1). KEGG R04737; MetaNetX MNXR100548.
- NAD + (S)-3-Hydroxydodecanoyl-CoA <=> H+ + NADH + 3-Oxododecanoyl-CoA in the cytosol. (S)-3-Hydroxydodecanoyl-CoA:NAD+ oxidoreductase (EC 1.1.1.35), encoded by NP_415913.1 and (NP_416843.1 or NP_418288.1). KEGG R04741; MetaNetX MNXR100546.
- NAD + (S)-Hydroxydecanoyl-CoA <=> H+ + NADH + 3-Oxodecanoyl-CoA in the cytosol. (S)-Hydroxydecanoyl-CoA:NAD+ oxidoreductase (EC 1.1.1.35), encoded by NP_415913.1 and (NP_416843.1 or NP_418288.1). KEGG R04743; MetaNetX MNXR100545.
- NAD + (S)-Hydroxyoctanoyl-CoA <=> H+ + NADH + 3-Oxooctanoyl-CoA in the cytosol. (S)-Hydroxyoctanoyl-CoA:NAD+ oxidoreductase (EC 1.1.1.35), encoded by NP_415913.1 and (NP_416843.1 or NP_418288.1). KEGG R04745; MetaNetX MNXR100544.
- NAD + 3alpha,7alpha,24-Trihydroxy-5beta-cholestanoyl-CoA <=> H+ + NADH + 3alpha,7alpha-Dihydroxy-5beta-24-oxocholestanoyl-CoA in the cytosol. 3alpha,7alpha,24-trihydroxy-5beta-cholestanoyl-CoA:NAD+ oxidoreductase (EC 1.1.1.35), encoded by NP_415913.1 and (NP_416843.1 or NP_418288.1). KEGG R04810; MetaNetX MNXR109134.
- NAD + 3alpha,7alpha,12alpha,24-Tetrahydroxy-5beta-cholestanoyl-CoA <=> H+ + NADH + 3alpha,7alpha,12alpha-Trihydroxy-5beta-24-oxocholestanoyl-CoA in the cytosol. 3alpha,7alpha,12alpha,24-tetrahydroxy-5beta-cholestanoyl-CoA:NAD+ oxidoreductase (EC 1.1.1.35), encoded by NP_415913.1 and (NP_416843.1 or NP_418288.1). KEGG R04812; MetaNetX MNXR109136.
- NAD + (24R,25R)-3alpha,7alpha,12alpha,24-Tetrahydroxy-5beta-cholestan-26- oyl-CoA <=> H+ + NADH + 3alpha,7alpha,12alpha-Trihydroxy-5beta-24-oxocholestanoyl-CoA in the cytosol. 3alpha,7alpha,12alpha,24-tetrahydroxy-5beta-cholestanoyl-CoA:NAD+ oxidoreductase (EC 1.1.1.35), encoded by NP_415913.1 and (NP_416843.1 or NP_418288.1).
- NAD + (Hydroxymethylphenyl)succinyl-CoA <=> H+ + NADH + Benzoylsuccinyl-CoA in the cytosol. (3S)-3-Hydroxyacyl-CoA:NAD+ oxidoreductase (EC 1.1.1.35), encoded by NP_415913.1 and (NP_416843.1 or NP_418288.1). KEGG R05575; MetaNetX MNXR109693.
- H+ + NADH + 3-Oxoadipyl-CoA => NAD + (3S)-3-Hydroxyadipyl-CoA in the cytosol. (S)-3-hydroxyacyl-CoA:NAD+ oxidoreductase (EC 1.1.1.35), encoded by NP_415913.1 and (NP_416843.1 or NP_418288.1). KEGG R06941; MetaNetX MNXR100555.
- NAD + (S)-3-Hydroxyacyl-CoA <=> H+ + NADH + 3-Oxoacyl-CoA in the cytosol. (3S)-3-Hydroxyacyl-CoA:NAD+ oxidoreductase (EC 1.1.1.35), encoded by NP_415913.1 and (NP_416843.1 or NP_418288.1). KEGG R01778; MetaNetX MNXR100551.
- H+ + NADH + 3-Oxotetradecanoyl-CoA => NAD + (S)-3-Hydroxytetradecanoyl-CoA in the cytosol. (S)-3-Hydroxytetradecanoyl-CoA:NAD+ oxidoreductase (EC 1.1.1.35), encoded by NP_415913.1 and (NP_416843.1 or NP_418288.1). KEGG R04739; MetaNetX MNXR100547.
- NAD + 3-Hydroxy-OPC8-CoA <=> H+ + NADH + 3-Oxo-OPC8-CoA in the cytosol. rxn07680 (EC 1.1.1.35), encoded by NP_415913.1 and (NP_416843.1 or NP_418288.1). KEGG R07890; MetaNetX MNXR111473.
- NAD + 3-Hydroxy-OPC6-CoA <=> H+ + NADH + 3-Oxo-OPC6-CoA in the cytosol. rxn07684 (EC 1.1.1.35), encoded by NP_415913.1 and (NP_416843.1 or NP_418288.1). KEGG R07894; MetaNetX MNXR111477.
- NAD + 3-Hydroxy-OPC4-CoA <=> H+ + NADH + 3-Oxo-OPC4-CoA in the cytosol. rxn07688 (EC 1.1.1.35), encoded by NP_415913.1 and (NP_416843.1 or NP_418288.1). KEGG R07898; MetaNetX MNXR111481.
- NAD + 3-Hydroxy-5-methylhex-4-enoyl-CoA <=> H+ + NADH + 5-Methyl-3-oxo-4-hexenoyl-CoA in the cytosol. 3-hydroxy-5-methylhex-4-enoyl-CoA:NAD+ oxidoreductase (EC 1.1.1.35), encoded by NP_415913.1 and (NP_416843.1 or NP_418288.1). KEGG R08094; MetaNetX MNXR111673.
- NAD + (S)-3-Hydroxyoctadecanoyl-CoA => H+ + NADH + 3-Oxostearoyl-CoA in the cytosol. 3-hydroxyacyl-CoA dehydrogenase (3-oxooctadecanoyl-CoA) (EC 1.1.1.35), encoded by NP_415913.1 and (NP_416843.1 or NP_418288.1).
- NAD + (2R)-3-hydroxy-2-methylpropanoate <=> H+ + NADH + (2S)-2-methyl-3-oxopropanoate in the cytosol. 3-Hydroxy-2-methylpropanoate:NAD+ oxidoreductase (EC 1.1.1.35), encoded by NP_415913.1 and (NP_416843.1 or NP_418288.1).

Genes: NP_415915.1, NP_416728.1, NP_416844.1, NP_417321.2, YP_026272.1, NP_415913.1, NP_416843.1, NP_418288.1